Toluene degradation in Liberibacter crescens (strain BT-1)
Subsystem of Path2Models BMID000000142436, a genome-scale metabolic model of Liberibacter crescens (strain BT-1). It holds 1 reaction and 1 gene.
The model assigns no subsystems; reactions are grouped by the KEGG pathway of their KEGG reaction, so a group may be only a fragment of its pathway. Arrows are two-way because the pipeline did not curate directions.

1. Toluene,NADPH:oxogen oxidoreductase (3-hydroxylating), EC 1.14.13.-
   H2O + 3-phenylphenol + NADP(+) <=> H(+) + dioxygen + NADPH + toluene  (intracellular)
   Genes: B488_03460
   KEGG R03562